Pyrimidine metabolism in Sphingomonas wittichii (strain RW1 / DSM 6014 / JCM 10273)
Subsystem of Path2Models BMID000000140550, a genome-scale metabolic model of Sphingomonas wittichii (strain RW1 / DSM 6014 / JCM 10273). It holds 67 reactions and 66 genes.
The model assigns no subsystems; reactions are grouped by the KEGG pathway of their KEGG reaction, so a group may be only a fragment of its pathway. Arrows are two-way because the pipeline did not curate directions.

- UDP + ADP <=> ATP + UMP(2-) in the intracellular. ATP:UMP phosphotransferase (EC 2.7.4.14, 2.7.4.22, 2.7.4.25, 2.7.4.4), encoded by Swit_0462 or Swit_2457 or MetaCyc_GHZK_469_MONOMER or MetaCyc_GHZK_2481_MONOMER.
- H2O + UMP(2-) <=> uridine + phosphate in the intracellular. Uridine 5'-monophosphate phosphohydrolase (EC 3.1.3.1, 3.1.3.2, 3.1.3.25, 3.1.3.31, 3.1.3.5, 3.1.4.16), encoded by Swit_0638.
- H(+) + H2O + cytidine <=> NH4(+) + uridine in the intracellular. Cytidine aminohydrolase (EC 3.5.4.5), encoded by Swit_4051 or MetaCyc_GHZK_4100_MONOMER.
- H(+) + H2O + CTP(3-) <=> UTP (3-) + NH4(+) in the intracellular. CTP aminohydrolase (EC 3.5.4.13), encoded by Swit_4050.
- 2 H(+) + CTP(3-) + ADP + phosphate <=> UTP (3-) + NH4(+) + ATP in the intracellular. UTP:ammonia ligase (ADP-forming) (EC 6.3.4.2), encoded by Swit_2348.
- H(+) + H2O + dCTP(3-) <=> NH4(+) + dUTP(3-) in the intracellular. dCTP aminohydrolase (EC 3.5.4.13, 3.5.4.14), encoded by Swit_4050 or MetaCyc_GHZK_4099_MONOMER.
- H2O + dUTP(3-) <=> H(+) + diphosphate(3-) + dUMP in the intracellular. dUTP nucleotidohydrolase (EC 3.6.1.19, 3.6.1.23), encoded by Swit_4879 or Swit_0568 or MetaCyc_GHZK_4934_MONOMER.
- dUDP + ADP <=> dUMP + ATP in the intracellular. ATP:dUMP phosphotransferase (EC 2.7.4.14, 2.7.4.22, 2.7.4.25, 2.7.4.4, 2.7.4.9, 2.7.4.-), encoded by Swit_0484.
- H(+) + dUMP + ADP <=> ATP + 2'-deoxyuridine in the intracellular. ATP:deoxyuridine 5'-phosphotransferase (EC 2.7.1.21, 2.7.1.76), encoded by Swit_3814 or MetaCyc_GHZK_3860_MONOMER.
- H(+) + H2O + 2'-deoxycytidine <=> NH4(+) + 2'-deoxyuridine in the intracellular. Deoxycytidine aminohydrolase (EC 3.5.4.14, 3.5.4.5), encoded by Swit_4051.
- 2'-deoxyuridine + phosphate <=> uracil + 2-deoxy-alpha-D-ribose 1-phosphate(2-) in the intracellular. deoxyuridine:orthophosphate 2-deoxy-D-ribosyltransferase (EC 2.4.2.1, 2.4.2.2, 2.4.2.23, 2.4.2.4), no gene assigned.
- thymidine + phosphate <=> thymine + 2-deoxy-alpha-D-ribose 1-phosphate(2-) in the intracellular. thymidine:phosphate deoxy-alpha-D-ribosyltransferase (EC 2.4.2.2, 2.4.2.4), no gene assigned.
- H(+) + thymine + NADPH <=> NADP(+) + 5,6-dihydrothymine in the intracellular. 5,6-Dihydrothymine:NADP+ oxidoreductase (EC 1.3.1.2), no gene assigned.
- H2O + 5,6-dihydrothymine <=> H(+) + 3-ureido-isobutyrate in the intracellular. 5,6-Dihydrothymine amidohydrolase (EC 3.5.2.2), encoded by MetaCyc_GHZK_4132_MONOMER or MetaCyc_GHZK_4246_MONOMER.
- H(+) + thioredoxin disulfide + NADPH <=> thioredoxin + NADP(+) in the intracellular. NADPH:oxidized-thioredoxin oxidoreductase (EC 1.6.4.5, 1.8.1.9), encoded by Swit_4027.
- H(+) + 3-oxopropanoate + NADPH <=> NADP(+) + 3-hydroxypropanoate in the intracellular. 3-hydroxypropionate:NADP+ oxidoreductase (EC 1.1.1.-, 1.1.1.298), encoded by Swit_2381.
- H(+) + uracil + NADPH <=> NADP(+) + 5,6-dihydrouracil in the intracellular. 5,6-Dihydrouracil:NADP+ oxidoreductase (EC 1.3.1.1, 1.3.1.2), no gene assigned.
- H2O + 5,6-dihydrouracil <=> H(+) + N-carbamoyl-beta-alaninate in the intracellular. 5,6-Dihydrouracil amidohydrolase (EC 3.5.2.2), encoded by MetaCyc_GHZK_4132_MONOMER or MetaCyc_GHZK_4246_MONOMER.
- 2 H(+) + H2O + N-carbamoyl-beta-alaninate <=> CO(2) + beta-alanine zwitterion + NH4(+) in the intracellular. N-Carbamoyl-beta-alanine amidohydrolase (EC 3.5.1.6), no gene assigned.
- H(+) + orotidine 5'-phosphate(3-) <=> CO(2) + UMP(2-) in the intracellular. orotidine-5'-phosphate carboxy-lyase (UMP-forming) (EC 4.1.1.23), encoded by Swit_4089 or MetaCyc_GHZK_4138_MONOMER.
- H2O + UDP-D-glucose(2-) <=> 2 H(+) + UMP(2-) + alpha-D-glucose 1-phosphate(2-) in the intracellular. UDP-glucose glucophosphohydrolase (EC 3.6.1.45, 3.6.1.8, 3.6.1.9), encoded by Swit_0253.
- H(+) + diphosphate(3-) + UMP(2-) <=> UTP (3-) + H2O in the intracellular. Uridine triphosphate pyrophosphohydrolase (EC 3.1.3.31, 3.1.4.1, 3.6.1.19, 3.6.1.23, 3.6.1.8, 3.6.1.9), encoded by Swit_0253 or Swit_0568.
- diphosphate(3-) + A 3'-phosphopolynucleotide <=> UTP (3-) + A 3'-phosphopolynucleotide in the intracellular. UTP:RNA uridylyltransferase (EC 2.7.7.48, 2.7.7.52, 2.7.7.6), encoded by Swit_1326 or Swit_3467 or Swit_3468 or Swit_3528.
- UDP + A 3'-phosphopolynucleotide <=> A 3'-phosphopolynucleotide + phosphate in the intracellular. polyribonucleotide:phosphate uridylyltransferase (EC 2.7.7.8), encoded by Swit_3810.
- A 3'-phosphopolynucleotide + CTP(3-) <=> diphosphate(3-) + A 3'-phosphopolynucleotide in the intracellular. CTP:RNA cytidylyltransferase (DNA-directed) (EC 2.7.7.48, 2.7.7.6), encoded by Swit_1326 or Swit_3467 or Swit_3468 or Swit_3528.
- CDP + A 3'-phosphopolynucleotide <=> A 3'-phosphopolynucleotide + phosphate in the intracellular. polyribonucleotide:phosphate cytidylyltransferase (EC 2.7.7.8), encoded by Swit_3810.
- orotate + 5-phosphoribosyl diphosphate <=> diphosphate(3-) + orotidine 5'-phosphate(3-) in the intracellular. Orotidine-5'-phosphate:diphosphate phospho-alpha-D-ribosyl-transferase (EC 2.4.2.10), encoded by Swit_3874 or MetaCyc_GHZK_3920_MONOMER.
- diphosphate(3-) + DNA <=> dCTP(3-) + DNA in the intracellular. Deoxycytidine triphosphate:DNA deoxynucleotidyltransferase (DNA-directed) (EC 2.7.7.7), encoded by Swit_0055 or Swit_0450 or Swit_0485 or Swit_2340 or Swit_2795 or Swit_2828 or Swit_2850.
- H(+) + ATP + dCDP <=> dCTP(3-) + ADP in the intracellular. ATP:dCDP phosphotransferase (EC 2.7.4.6), encoded by Swit_0030 or MetaCyc_GHZK_30_MONOMER.
- diphosphate(3-) + DNA <=> dTTP(3-) + DNA in the intracellular. deoxythymidine triphosphate:DNA deoxynucleotidyltransferase (DNA-directed) (EC 2.7.7.7), encoded by Swit_0055 or Swit_0450 or Swit_0485 or Swit_2340 or Swit_2795 or Swit_2828 or Swit_2850.
- H(+) + dTDP + ATP <=> dTTP(3-) + ADP in the intracellular. ATP:dTDP phosphotransferase (EC 2.7.4.6), encoded by Swit_0030 or MetaCyc_GHZK_30_MONOMER.
- H2O + CTP(3-) <=> H(+) + diphosphate(3-) + CMP in the intracellular. CTP diphosphohydrolase (diphosphate-forming) (EC 3.6.1.-, 3.6.1.19, 3.6.1.8), encoded by Swit_0253.
- uracil + 5-phosphoribosyl diphosphate <=> diphosphate(3-) + UMP(2-) in the intracellular. UMP:diphosphate phospho-alpha-D-ribosyltransferase (EC 2.4.2.9), no gene assigned.
- H(+) + uridine + GTP <=> H(+) + GDP(2-) + UMP(2-) in the intracellular. GTP:uridine 5'-phosphotransferase (EC 2.7.1.48), no gene assigned.
- H(+) + cytidine + GTP <=> H(+) + GDP(2-) + CMP in the intracellular. GTP:cytidine 5'-phosphotransferase (EC 2.7.1.-, 2.7.1.48), no gene assigned.
- H(+) + ADP + UMP(2-) <=> uridine + ATP in the intracellular. ATP:uridine 5'-phosphotransferase (EC 2.7.1.48), no gene assigned.
- uridine + phosphate <=> uracil + alpha-D-ribose 1-phosphate(2-) in the intracellular. Uridine:phosphate alpha-D-ribosyltransferase (EC 2.4.2.2, 2.4.2.3), no gene assigned.
- H(+) + (Z)-3-ureidoacrylate peracid + flavin mononucleotide <=> uracil + FMNH2 + dioxygen in the intracellular. uracil,FMNH2:oxygen oxidoreductase (uracil hydroxylating, ring-opening) (EC 1.14.99.46), encoded by Swit_4216.
- H(+) + H2O + cytosine <=> NH4(+) + uracil in the intracellular. Cytosine aminohydrolase (EC 3.5.4.1), no gene assigned.
- H(+) + H2O + dCMP(2-) <=> NH4(+) + dUMP in the intracellular. dCMP aminohydrolase (EC 3.5.4.12, 3.5.4.14), encoded by MetaCyc_GHZK_2957_MONOMER.
- (6R)-5,10-methylenetetrahydrofolate + dUMP <=> dTMP + dihydrofolate(2-) in the intracellular. 5,10-Methylenetetrahydrofolate:dUMP C-methyltransferase (EC 2.1.1.45), encoded by Swit_3787 or MetaCyc_GHZK_3833_MONOMER.
- dTDP + ADP <=> dTMP + ATP in the intracellular. ATP:dTMP phosphotransferase (EC 2.7.4.12, 2.7.4.9), encoded by Swit_0484 or MetaCyc_GHZK_492_MONOMER.
- H2O + dTMP <=> thymidine + phosphate in the intracellular. Thymidylate 5'-phosphohydrolase (EC 3.1.3.35, 3.1.3.5), encoded by Swit_0638.
- H(+) + dTMP + ADP <=> ATP + thymidine in the intracellular. ATP:thymidine 5'-phosphotransferase (EC 2.7.1.21), encoded by Swit_3814 or MetaCyc_GHZK_3860_MONOMER.
- H2O + pseudouridine 5'-phosphate(2-) <=> uracil + D-ribose 5-phosphate in the intracellular. uracil hydro-lyase (adding D-ribose 5-phosphate;pseudouridine-5'-phosphate-forming) (EC 3.2.-.-, 4.2.1.70), encoded by MetaCyc_GHZK_3854_MONOMER.
- H(+) + UDP + ATP <=> UTP (3-) + ADP in the intracellular. ATP:UDP phosphotransferase (EC 2.7.4.6), encoded by Swit_0030 or MetaCyc_GHZK_30_MONOMER.
- 2 H(+) + CTP(3-) + ADP + L-glutamate + phosphate <=> UTP (3-) + H2O + ATP + L-glutamine zwitterion in the intracellular. UTP:L-glutamine amido-ligase (ADP-forming) (EC 6.3.4.2), encoded by Swit_2348 or MetaCyc_GHZK_2371_MONOMER.
- H2O + 2 ATP + L-glutamine zwitterion + bicarbonate <=> 2 H(+) + carbamoyl phosphate(2-) + 2 ADP + L-glutamate + phosphate in the intracellular. hydrogen-carbonate:L-glutamine amido-ligase (ADP-forming, carbamate-phosphorylating) (EC 6.3.5.5), encoded by Swit_0435 or Swit_0438 or MetaCyc_GHZK_2185_MONOMER or MetaCyc_GHZK_2923_MONOMER or MetaCyc_GHZK_442_MONOMER or MetaCyc_GHZK_445_MONOMER.
- H(+) + N-carbamoyl-L-aspartate(2-) + phosphate <=> carbamoyl phosphate(2-) + L-aspartate(1-) in the intracellular. carbamoyl-phosphate:L-aspartate carbamoyltransferase (EC 2.1.3.2), encoded by Swit_0602 or MetaCyc_GHZK_614_MONOMER.
- thioredoxin + UDP <=> thioredoxin disulfide + H2O + dUDP in the intracellular. 2'-Deoxyuridine 5'-diphosphate:oxidized-thioredoxin 2'-oxidoreductase (EC 1.17.4.1), encoded by Swit_1504 or Swit_1506 or MetaCyc_GHZK_1524_MONOMER or MetaCyc_GHZK_1526_MONOMER.
- H(+) + ATP + dUDP <=> dUTP(3-) + ADP in the intracellular. ATP:dUDP phosphotransferase (EC 2.7.4.6), encoded by Swit_0030.
- thioredoxin + CDP <=> thioredoxin disulfide + H2O + dCDP in the intracellular. 2'-Deoxycytidine diphosphate:oxidized-thioredoxin 2'-oxidoreductase (EC 1.17.4.1), encoded by Swit_1504 or Swit_1506.
- dCDP + ADP <=> dCMP(2-) + ATP in the intracellular. ATP:dCMP phosphotransferase (EC 2.7.4.14, 2.7.4.25, 2.7.4.-), encoded by Swit_2457 or MetaCyc_GHZK_2481_MONOMER.
- H2O + dCMP(2-) <=> 2'-deoxycytidine + phosphate in the intracellular. 2'-Deoxycytidine 5'-monophosphate phosphohydrolase (EC 3.1.3.-, 3.1.3.5), encoded by Swit_0638.
- H2O + dCDP <=> H(+) + dCMP(2-) + phosphate in the intracellular. dCDP nucleotidohydrolase (EC 3.6.1.12, 3.6.1.15, 3.6.1.19, 3.6.1.6, 3.6.1.9), encoded by Swit_2457.
- orotate + succinate(2-) <=> (S)-dihydroorotate + fumarate(2-) in the intracellular. (S)-dihydroorotate:fumarate oxidoreductase (EC 1.3.98.1), encoded by Swit_2920 or MetaCyc_GHZK_2954_MONOMER.
- H2O + (S)-dihydroorotate <=> H(+) + N-carbamoyl-L-aspartate(2-) in the intracellular. (S)-dihydroorotate amidohydrolase (EC 3.5.2.3), encoded by Swit_0603 or Swit_2737 or MetaCyc_GHZK_615_MONOMER or MetaCyc_GHZK_2034_MONOMER or MetaCyc_GHZK_2771_MONOMER.
- orotate + a quinol <=> a quinone + (S)-dihydroorotate in the intracellular. (S)-dihydroorotate:quinone oxidoreductase (EC 1.3.5.2), encoded by Swit_2920.
- H(+) + NADH(2-) + orotate <=> (S)-dihydroorotate + NAD(+) in the intracellular. (S)-dihydroorotate:NAD+ oxidoreductase (EC 1.3.1.14, 1.3.3.2, 1.3.99.11), encoded by Swit_2920.
- H2O + CMP <=> cytidine + phosphate in the intracellular. Cytidine-5'-monophosphate phosphohydrolase (EC 3.1.3.1, 3.1.3.2, 3.1.3.5), encoded by Swit_0638.
- H(+) + CMP + ADP <=> ATP + cytidine in the intracellular. ATP:cytidine 5'-phosphotransferase (EC 2.7.1.-, 2.7.1.48, 2.7.1.76), no gene assigned.
- H2O + (Z)-3-ureidoacrylate peracid <=> H(+) + (Z)-3-aminoperacrylic acid + carbamate in the intracellular. (Z)-3-ureidoacrylate-peracid amidohydrolase (EC 3.5.1.-, 3.5.1.110), encoded by Swit_4275.
- H2O + (Z)-3-ureidoacrylate <=> H(+) + (Z)-3-aminoacrylate + carbamate in the intracellular. Ureidoacrylate amidohydrolase (EC 3.5.1.110), encoded by Swit_4275.
- H(+) + pseudouridine 5'-phosphate(2-) + ADP <=> ATP + pseudouridine in the intracellular. ATP:pseudouridine 5'-phosphotransferase (EC 2.7.1.83), no gene assigned.
- H(+) + CDP + ATP <=> CTP(3-) + ADP in the intracellular. ATP:CDP phosphotransferase (EC 2.7.4.3, 2.7.4.6), encoded by Swit_0030 or MetaCyc_GHZK_30_MONOMER.
- H2O + CTP(3-) <=> H(+) + CDP + phosphate in the intracellular. CTP phosphohydrolase (EC 3.1.3.2, 3.1.3.8, 3.1.4.16, 3.1.4.37, 3.6.1.15, 3.6.1.28, 3.6.1.3, 3.6.1.5, 3.6.1.6, 3.6.1.9, 3.6.3.44, 3.6.4.1, 3.6.4.12, 3.6.4.13, 3.6.4.2, 3.6.4.8, 3.6.4.9), no gene assigned.
- CDP + ADP <=> ATP + CMP in the intracellular. ATP:CMP phosphotransferase (EC 2.7.4.14, 2.7.4.25, 2.7.4.3), encoded by Swit_2457 or MetaCyc_GHZK_2481_MONOMER.

Genes: Swit_1504, Swit_1506, MetaCyc_GHZK_1524_MONOMER, MetaCyc_GHZK_1526_MONOMER, Swit_0462, Swit_2457, MetaCyc_GHZK_469_MONOMER, MetaCyc_GHZK_2481_MONOMER, Swit_0435, Swit_0438, MetaCyc_GHZK_2185_MONOMER, MetaCyc_GHZK_2923_MONOMER, MetaCyc_GHZK_442_MONOMER, MetaCyc_GHZK_445_MONOMER, Swit_0602, MetaCyc_GHZK_614_MONOMER, Swit_0603, Swit_2737, MetaCyc_GHZK_615_MONOMER, MetaCyc_GHZK_2034_MONOMER, MetaCyc_GHZK_2771_MONOMER, Swit_2920, MetaCyc_GHZK_2954_MONOMER, Swit_3874, MetaCyc_GHZK_3920_MONOMER, Swit_3810, Swit_1326, Swit_3467, Swit_3468, Swit_3528, Swit_0030, MetaCyc_GHZK_30_MONOMER, Swit_4050, Swit_2348, MetaCyc_GHZK_2371_MONOMER, Swit_0638, Swit_4051, MetaCyc_GHZK_4100_MONOMER, Swit_4027, MetaCyc_GHZK_4099_MONOMER, Swit_0055, Swit_0450, Swit_0485, Swit_2340, Swit_2795, Swit_2828, Swit_2850, Swit_4879, Swit_0568, MetaCyc_GHZK_4934_MONOMER, Swit_0484, Swit_3814, MetaCyc_GHZK_3860_MONOMER, Swit_3787, MetaCyc_GHZK_3833_MONOMER, MetaCyc_GHZK_492_MONOMER, Swit_4089, MetaCyc_GHZK_4138_MONOMER, Swit_0253, Swit_4216, Swit_4275, Swit_2381, MetaCyc_GHZK_4132_MONOMER, MetaCyc_GHZK_4246_MONOMER, MetaCyc_GHZK_3854_MONOMER, MetaCyc_GHZK_2957_MONOMER